One subsystem of AGORA2 Parabacteroides merdae CL03T12C32, a genome-scale metabolic model of Parabacteroides merdae CL03T12C32, version 2.01: 583 reactions (part 1 of 3).
Reactions are grouped by the subsystem they have in other AGORA2 strains.

1. (S)-propane-1,2-diol diffusion extracellular to periplasm
   (S)-propane-1,2-diol [extracellular] ⇌ (S)-propane-1,2-diol [periplasm]

2. S-Propane-1,2-diol facilitated transport, periplasmatic
   (S)-propane-1,2-diol [periplasm] ⇌ (S)-propane-1,2-diol [cytoplasm]

3. 1-hydroxy S-ibuprofen-glucuronide diffusion extracellular to periplasm
   1-hydroxy S-ibuprofen-glucuronide [extracellular] ⇌ 1-hydroxy S-ibuprofen-glucuronide [periplasm]

4. 1-hydroxy S-ibuprofen diffusion extracellular to periplasm
   1-hydroxy S-ibuprofen [extracellular] ⇌ 1-hydroxy S-ibuprofen [periplasm]

5. 1-OH-midazolam-glucuronide diffusion extracellular to periplasm
   1-OH-midazolam-glucuronide [extracellular] ⇌ 1-OH-midazolam-glucuronide [periplasm]

6. 1-OH-midazolam diffusion extracellular to periplasm
   1-OH-midazolam [extracellular] ⇌ 1-OH-midazolam [periplasm]

7. 2-hydroxy-atorvastatin-acyl-glucuronide diffusion extracellular to periplasm
   2-hydroxy-atorvastatin-acyl-glucuronide [extracellular] ⇌ 2-hydroxy-atorvastatin-acyl-glucuronide [periplasm]

8. 2-hydroxy-atorvastatin-acid / ortho-hydroxy-atorvastatin acid diffusion extracellular to periplasm
   2-hydroxy-atorvastatin-acid / ortho-hydroxy-atorvastatin acid [extracellular] ⇌ 2-hydroxy-atorvastatin-acid / ortho-hydroxy-atorvastatin acid [periplasm]

9. 2-hydroxy-atorvastatin-lactone-glucuronide diffusion extracellular to periplasm
   2-hydroxy-atorvastatin-lactone-glucuronide [extracellular] ⇌ 2-hydroxy-atorvastatin-lactone-glucuronide [periplasm]

10. 2-hydroxy-atorvastatin-lactone / ortho-hydroxy-atorvastatin lactone diffusion extracellular to periplasm
   2-hydroxy-atorvastatin-lactone / ortho-hydroxy-atorvastatin lactone [extracellular] ⇌ 2-hydroxy-atorvastatin-lactone / ortho-hydroxy-atorvastatin lactone [periplasm]

11. 2-hydroxy S-ibuprofen-glucuronide diffusion extracellular to periplasm
   2-hydroxy S-ibuprofen-glucuronide [extracellular] ⇌ 2-hydroxy S-ibuprofen-glucuronide [periplasm]

12. 2-hydroxy-S-ibuprofen diffusion extracellular to periplasm
   2-hydroxy-S-ibuprofen [extracellular] ⇌ 2-hydroxy-S-ibuprofen [periplasm]

13. 2-Hydroxy Carbamazepine Glucuronide diffusion extracellular to periplasm
   2-Hydroxy Carbamazepine Glucuronide [extracellular] ⇌ 2-Hydroxy Carbamazepine Glucuronide [periplasm]

14. 2-Hydroxycarbamazepine diffusion extracellular to periplasm
   2-Hydroxycarbamazepine [extracellular] ⇌ 2-Hydroxycarbamazepine [periplasm]

15. 2-Hydroxymetronidazole Glucuronide diffusion extracellular to periplasm
   2-Hydroxymetronidazole Glucuronide [extracellular] ⇌ 2-Hydroxymetronidazole Glucuronide [periplasm]

16. 2-Hydroxymetronidazole diffusion extracellular to periplasm
   2-Hydroxymetronidazole [extracellular] ⇌ 2-Hydroxymetronidazole [periplasm]

17. 3-hydroxy S-ibuprofen-glucuronide diffusion extracellular to periplasm
   3-hydroxy S-ibuprofen-glucuronide [extracellular] ⇌ 3-hydroxy S-ibuprofen-glucuronide [periplasm]

18. 3-hydroxy S-ibuprofen diffusion extracellular to periplasm
   3-hydroxy S-ibuprofen [extracellular] ⇌ 3-hydroxy S-ibuprofen [periplasm]

19. 3-methoxy-acetaminophen diffusion extracellular to periplasm
   3-methoxy-acetaminophen [extracellular] ⇌ 3-methoxy-acetaminophen [periplasm]

20. 3-Hydroxy Carbamazepine Glucuronide diffusion extracellular to periplasm
   3-Hydroxy Carbamazepine Glucuronide [extracellular] ⇌ 3-Hydroxy Carbamazepine Glucuronide [periplasm]

21. 3-Hydroxycarbamazepine diffusion extracellular to periplasm
   3-Hydroxycarbamazepine [extracellular] ⇌ 3-Hydroxycarbamazepine [periplasm]

22. 3-Hydroxydesloratadine Glucuronide diffusion extracellular to periplasm
   3-Hydroxydesloratadine Glucuronide [extracellular] ⇌ 3-Hydroxydesloratadine Glucuronide [periplasm]

23. 3-Hydroxydesloratadine diffusion extracellular to periplasm
   3-Hydroxydesloratadine [extracellular] ⇌ 3-Hydroxydesloratadine [periplasm]

24. 3-Hydroxy N-Desethylamiodarone Glucuronide (3-Hydroxy_MDEA_Glc) (M15) diffusion extracellular to periplasm
   3-Hydroxy N-Desethylamiodarone Glucuronide (3-Hydroxy_MDEA_Glc) (M15) [extracellular] ⇌ 3-Hydroxy N-Desethylamiodarone Glucuronide (3-Hydroxy_MDEA_Glc) (M15) [periplasm]

25. 3-Hydroxy N-Desethylamiodarone (3-Hydroxy_MDEA) (M8) diffusion extracellular to periplasm
   3-Hydroxy N-Desethylamiodarone (3-Hydroxy_MDEA) (M8) [extracellular] ⇌ 3-Hydroxy N-Desethylamiodarone (3-Hydroxy_MDEA) (M8) [periplasm]

26. 3-Hydroxymorphinan O-Glucuronide diffusion extracellular to periplasm
   3-Hydroxymorphinan O-Glucuronide [extracellular] ⇌ 3-Hydroxymorphinan O-Glucuronide [periplasm]

27. 3-Hydroxymorphinan diffusion extracellular to periplasm
   3-Hydroxymorphinan [extracellular] ⇌ 3-Hydroxymorphinan [periplasm]

28. 4-Aminobutanoate diffusion extracellular to periplasm
   4-Aminobutanoate [extracellular] ⇌ 4-Aminobutanoate [periplasm]

29. Transport of 4-Aminobutyrate  via Proton Symport, Reversible, periplasmatic
   4-Aminobutanoate [periplasm] + H+ [periplasm] ⇌ 4-Aminobutanoate [cytoplasm] + H+ [cytoplasm]

30. 4-Dehydroxytempol 1-O-Glucuronide diffusion extracellular to periplasm
   4-Dehydroxytempol 1-O-Glucuronide [extracellular] ⇌ 4-Dehydroxytempol 1-O-Glucuronide [periplasm]

31. 4-Dehydroxytempol diffusion extracellular to periplasm
   4-Dehydroxytempol [extracellular] ⇌ 4-Dehydroxytempol [periplasm]

32. 4-OH-midazolam-glucuronide diffusion extracellular to periplasm
   4-OH-midazolam-glucuronide [extracellular] ⇌ 4-OH-midazolam-glucuronide [periplasm]

33. 4-OH-midazolam diffusion extracellular to periplasm
   4-OH-midazolam [extracellular] ⇌ 4-OH-midazolam [periplasm]

34. 4-Hydroxydiclofenac Glucuronide diffusion extracellular to periplasm
   4-Hydroxydiclofenac Glucuronide [extracellular] ⇌ 4-Hydroxydiclofenac Glucuronide [periplasm]

35. 4-Hydroxydiclofenac diffusion extracellular to periplasm
   4-Hydroxydiclofenac [extracellular] ⇌ 4-Hydroxydiclofenac [periplasm]

36. 4-Hydroxybenzyl Ketoprofen Glucuronide diffusion extracellular to periplasm
   4-Hydroxybenzyl Ketoprofen Glucuronide [extracellular] ⇌ 4-Hydroxybenzyl Ketoprofen Glucuronide [periplasm]

37. 4-Hydroxybenzyl Ketoprofen diffusion extracellular to periplasm
   4-Hydroxybenzyl Ketoprofen [extracellular] ⇌ 4-Hydroxybenzyl Ketoprofen [periplasm]

38. 4-Hydroxy Levamisole Glucuronide diffusion extracellular to periplasm
   4-Hydroxy Levamisole Glucuronide [extracellular] ⇌ 4-Hydroxy Levamisole Glucuronide [periplasm]

39. 4-Hydroxy Levamisole (M1) diffusion extracellular to periplasm
   4-Hydroxy Levamisole (M1) [extracellular] ⇌ 4-Hydroxy Levamisole (M1) [periplasm]

40. 4-Hydroxymethamphetamine Glucuronide diffusion extracellular to periplasm
   4-Hydroxymethamphetamine Glucuronide [extracellular] ⇌ 4-Hydroxymethamphetamine Glucuronide [periplasm]

41. 4-Hydroxymethamphetamine diffusion extracellular to periplasm
   4-Hydroxymethamphetamine [extracellular] ⇌ 4-Hydroxymethamphetamine [periplasm]

42. 4-Hydroxypropranolol Glucuronide diffusion extracellular to periplasm
   4-Hydroxypropranolol Glucuronide [extracellular] ⇌ 4-Hydroxypropranolol Glucuronide [periplasm]

43. 4-Hydroxypropanolol diffusion extracellular to periplasm
   4-Hydroxypropanolol [extracellular] ⇌ 4-Hydroxypropanolol [periplasm]

44. 4-Hydroxy Triazolam Glucuronide diffusion extracellular to periplasm
   4-Hydroxy Triazolam Glucuronide [extracellular] ⇌ 4-Hydroxy Triazolam Glucuronide [periplasm]

45. 4-Hydroxytriazolam diffusion extracellular to periplasm
   4-Hydroxytriazolam [extracellular] ⇌ 4-Hydroxytriazolam [periplasm]

46. 4-Hydroxyvoriconazole Glucuronide diffusion extracellular to periplasm
   4-Hydroxyvoriconazole Glucuronide [extracellular] ⇌ 4-Hydroxyvoriconazole Glucuronide [periplasm]

47. 4-Hydroxyvoriconazole diffusion extracellular to periplasm
   4-Hydroxyvoriconazole [extracellular] ⇌ 4-Hydroxyvoriconazole [periplasm]

48. 5-hydroxy-fluvastatin-glucuronide diffusion extracellular to periplasm
   5-hydroxy-fluvastatin-glucuronide [extracellular] ⇌ 5-hydroxy-fluvastatin-glucuronide [periplasm]

49. 5-hydroxy-fluvastatin diffusion extracellular to periplasm
   5-hydroxy-fluvastatin [extracellular] ⇌ 5-hydroxy-fluvastatin [periplasm]

50. 5-Hydroxy-Sulfapyridine-O-Glucuronide diffusion extracellular to periplasm
   5-Hydroxy-Sulfapyridine-O-Glucuronide [extracellular] ⇌ 5-Hydroxy-Sulfapyridine-O-Glucuronide [periplasm]

51. 5-Hydroxy-Sulfapyridine diffusion extracellular to periplasm
   5-Hydroxy-Sulfapyridine [extracellular] ⇌ 5-Hydroxy-Sulfapyridine [periplasm]

52. 6-beta-OH-gliclazide-glucuronide diffusion extracellular to periplasm
   6-beta-OH-gliclazide-glucuronide [extracellular] ⇌ 6-beta-OH-gliclazide-glucuronide [periplasm]

53. 6-beta-OH-gliclazide diffusion extracellular to periplasm
   6-beta-OH-gliclazide [extracellular] ⇌ 6-beta-OH-gliclazide [periplasm]

54. 6-hydroxy-fluvastatin-glucuronide diffusion extracellular to periplasm
   6-hydroxy-fluvastatin-glucuronide [extracellular] ⇌ 6-hydroxy-fluvastatin-glucuronide [periplasm]

55. 6-hydroxy-fluvastatin diffusion extracellular to periplasm
   6-hydroxy-fluvastatin [extracellular] ⇌ 6-hydroxy-fluvastatin [periplasm]

56. 7-Aminoclonazepam diffusion extracellular to periplasm
   7-Aminoclonazepam [extracellular] ⇌ 7-Aminoclonazepam [periplasm]

57. 7-Aminoclonazepam transport, reversible, hypothetical reaction, periplasmatic
   7-Aminoclonazepam [periplasm] ⇌ 7-Aminoclonazepam [cytoplasm]

58. 7-beta-OH-gliclazide-glucuronide diffusion extracellular to periplasm
   7-beta-OH-gliclazide-glucuronide [extracellular] ⇌ 7-beta-OH-gliclazide-glucuronide [periplasm]

59. 7-beta-OH-gliclazide diffusion extracellular to periplasm
   7-beta-OH-gliclazide [extracellular] ⇌ 7-beta-OH-gliclazide [periplasm]

60. 7-hydroxy-Efavirenz Glucuronide diffusion extracellular to periplasm
   7-hydroxy-Efavirenz Glucuronide [extracellular] ⇌ 7-hydroxy-Efavirenz Glucuronide [periplasm]

61. 7-hydroxy-Efavirenz diffusion extracellular to periplasm
   7-hydroxy-Efavirenz [extracellular] ⇌ 7-hydroxy-Efavirenz [periplasm]

62. 8,14-Dihydroxyefavirenz Glucuronide diffusion extracellular to periplasm
   8,14-Dihydroxyefavirenz Glucuronide [extracellular] ⇌ 8,14-Dihydroxyefavirenz Glucuronide [periplasm]

63. 8,14-Dihydroxyefavirenz diffusion extracellular to periplasm
   8,14-Dihydroxyefavirenz [extracellular] ⇌ 8,14-Dihydroxyefavirenz [periplasm]

64. 8-hydroxy-Efavirenz Glucuronide diffusion extracellular to periplasm
   8-hydroxy-Efavirenz Glucuronide [extracellular] ⇌ 8-hydroxy-Efavirenz Glucuronide [periplasm]

65. 8-hydroxy-Efavirenz diffusion extracellular to periplasm
   8-hydroxy-Efavirenz [extracellular] ⇌ 8-hydroxy-Efavirenz [periplasm]

66. Acetaminophen glucuronide diffusion extracellular to periplasm
   Acetaminophen glucuronide [extracellular] ⇌ Acetaminophen glucuronide [periplasm]

67. Acetaminophen Glucuronide diffusion extracellular to periplasm
   Acetaminophen Glucuronide [extracellular] ⇌ Acetaminophen Glucuronide [periplasm]

68. acetaminophen/ paracetamol diffusion extracellular to periplasm
   acetaminophen/ paracetamol [extracellular] ⇌ acetaminophen/ paracetamol [periplasm]

69. Acetyl 4-Aminobenzoylglycine Glucuronide diffusion extracellular to periplasm
   Acetyl 4-Aminobenzoylglycine Glucuronide [extracellular] ⇌ Acetyl 4-Aminobenzoylglycine Glucuronide [periplasm]

70. Acetyl 4-Aminobenzoylglycine diffusion extracellular to periplasm
   Acetyl 4-Aminobenzoylglycine [extracellular] ⇌ Acetyl 4-Aminobenzoylglycine [periplasm]

71. acetate diffusion extracellular to periplasm
   Acetate [extracellular] ⇌ Acetate [periplasm]

72. acetate transporter, periplasmatic
   Acetate [periplasm] ⇌ Acetate [cytoplasm]

73. Adenine diffusion extracellular to periplasm
   Adenine [extracellular] ⇌ Adenine [periplasm]

74. Adenosine diffusion extracellular to periplasm
   Adenosine [extracellular] ⇌ Adenosine [periplasm]

75. Adenosine Transport Cnt3, periplasmatic
   Adenosine [periplasm] + H+ [periplasm] ⇌ Adenosine [cytoplasm] + H+ [cytoplasm]

76. Adenosylcobalamin diffusion extracellular to periplasm
   Adenosylcobalamin [extracellular] ⇌ Adenosylcobalamin [periplasm]

77. Adenosylcobalamin transport via ABC system, periplasmatic
   Adenosylcobalamin [periplasm] + ATP [cytoplasm] + H2O [cytoplasm] → Adenosylcobalamin [cytoplasm] + ADP [cytoplasm] + H+ [cytoplasm] + phosphate [cytoplasm]

78. L-alanyl-L-aspartate diffusion extracellular to periplasm
   L-alanyl-L-aspartate [extracellular] ⇌ L-alanyl-L-aspartate [periplasm]

79. L-alanyl-L-aspartate transport via ABC system, periplasmatic
   L-alanyl-L-aspartate [periplasm] + ATP [cytoplasm] + H2O [cytoplasm] → ADP [cytoplasm] + L-alanyl-L-aspartate [cytoplasm] + H+ [cytoplasm] + phosphate [cytoplasm]

80. L-alanyl-L-glutamine diffusion extracellular to periplasm
   L-alanyl-L-glutamine [extracellular] ⇌ L-alanyl-L-glutamine [periplasm]

81. L-alanyl-L-glutamine transport via ABC system, periplasmatic
   L-alanyl-L-glutamine [periplasm] + ATP [cytoplasm] + H2O [cytoplasm] → ADP [cytoplasm] + L-alanyl-L-glutamine [cytoplasm] + H+ [cytoplasm] + phosphate [cytoplasm]

82. L-alanyl-L-glutamate diffusion extracellular to periplasm
   L-alanyl-L-glutamate [extracellular] ⇌ L-alanyl-L-glutamate [periplasm]

83. L-alanyl-L-glutamate transport via ABC system, periplasmatic
   L-alanyl-L-glutamate [periplasm] + ATP [cytoplasm] + H2O [cytoplasm] → ADP [cytoplasm] + L-alanyl-L-glutamate [cytoplasm] + H+ [cytoplasm] + phosphate [cytoplasm]

84. L-alanylglycine diffusion extracellular to periplasm
   L-alanylglycine [extracellular] ⇌ L-alanylglycine [periplasm]

85. L-alanylglycine transport via ABC system, periplasmatic
   L-alanylglycine [periplasm] + ATP [cytoplasm] + H2O [cytoplasm] → ADP [cytoplasm] + L-alanylglycine [cytoplasm] + H+ [cytoplasm] + phosphate [cytoplasm]

86. L-alanyl-L-histidine diffusion extracellular to periplasm
   L-alanyl-L-histidine [extracellular] ⇌ L-alanyl-L-histidine [periplasm]

87. L-alanyl-L-histidine transport via ABC system, periplasmatic
   L-alanyl-L-histidine [periplasm] + ATP [cytoplasm] + H2O [cytoplasm] → ADP [cytoplasm] + L-alanyl-L-histidine [cytoplasm] + H+ [cytoplasm] + phosphate [cytoplasm]

88. L-alanyl-L-leucine diffusion extracellular to periplasm
   L-alanyl-L-leucine [extracellular] ⇌ L-alanyl-L-leucine [periplasm]

89. L-alanyl-L-leucine transport via ABC system, periplasmatic
   L-alanyl-L-leucine [periplasm] + ATP [cytoplasm] + H2O [cytoplasm] → ADP [cytoplasm] + L-alanyl-L-leucine [cytoplasm] + H+ [cytoplasm] + phosphate [cytoplasm]

90. L-alanyl-L-threonine diffusion extracellular to periplasm
   L-alanyl-L-threonine [extracellular] ⇌ L-alanyl-L-threonine [periplasm]

91. L-alanyl-L-threonine transport via ABC system, periplasmatic
   L-alanyl-L-threonine [periplasm] + ATP [cytoplasm] + H2O [cytoplasm] → ADP [cytoplasm] + L-alanyl-L-threonine [cytoplasm] + H+ [cytoplasm] + phosphate [cytoplasm]

92. 4-Hydroxyalprazolam Glucuronide diffusion extracellular to periplasm
   4-Hydroxyalprazolam Glucuronide [extracellular] ⇌ 4-Hydroxyalprazolam Glucuronide [periplasm]

93. 4-Hydroxyalprazolam diffusion extracellular to periplasm
   4-Hydroxyalprazolam [extracellular] ⇌ 4-Hydroxyalprazolam [periplasm]

94. Alpha-Hydroxyalprazolam Glucuronide diffusion extracellular to periplasm
   Alpha-Hydroxyalprazolam Glucuronide [extracellular] ⇌ Alpha-Hydroxyalprazolam Glucuronide [periplasm]

95. Alpha-Hydroxyalprazolam diffusion extracellular to periplasm
   Alpha-Hydroxyalprazolam [extracellular] ⇌ Alpha-Hydroxyalprazolam [periplasm]

96. Desmethylalfentanil Glucuronide (AM14 Glucuronide) diffusion extracellular to periplasm
   Desmethylalfentanil Glucuronide (AM14 Glucuronide) [extracellular] ⇌ Desmethylalfentanil Glucuronide (AM14 Glucuronide) [periplasm]

97. Desmethylalfentanil (AM14) diffusion extracellular to periplasm
   Desmethylalfentanil (AM14) [extracellular] ⇌ Desmethylalfentanil (AM14) [periplasm]

98. AM1c (cyclosporine) diffusion extracellular to periplasm
   AM1c (cyclosporine) [extracellular] ⇌ AM1c (cyclosporine) [periplasm]

99. AM1c-glucuronide (cyclosporine) diffusion extracellular to periplasm
   AM1c-glucuronide (cyclosporine) [extracellular] ⇌ AM1c-glucuronide (cyclosporine) [periplasm]

100. N-(4-Hydroxyphenyl)Propanamide Glucuronide (AM5 Glucuronide) diffusion extracellular to periplasm
   N-(4-Hydroxyphenyl)Propanamide Glucuronide (AM5 Glucuronide) [extracellular] ⇌ N-(4-Hydroxyphenyl)Propanamide Glucuronide (AM5 Glucuronide) [periplasm]

101. N-(4-Hydroxyphenyl)Propanamide (AM5) diffusion extracellular to periplasm
   N-(4-Hydroxyphenyl)Propanamide (AM5) [extracellular] ⇌ N-(4-Hydroxyphenyl)Propanamide (AM5) [periplasm]

102. Desmethylnoralfentanil Glucuronide (AM6 Glucuronide) diffusion extracellular to periplasm
   Desmethylnoralfentanil Glucuronide (AM6 Glucuronide) [extracellular] ⇌ Desmethylnoralfentanil Glucuronide (AM6 Glucuronide) [periplasm]

103. Desmethylnoralfentanil (AM6) diffusion extracellular to periplasm
   Desmethylnoralfentanil (AM6) [extracellular] ⇌ Desmethylnoralfentanil (AM6) [periplasm]

104. Carboxylamiodarone Glucuronide (M19) diffusion extracellular to periplasm
   Carboxylamiodarone Glucuronide (M19) [extracellular] ⇌ Carboxylamiodarone Glucuronide (M19) [periplasm]

105. Carboxylamiodarone (M12) diffusion extracellular to periplasm
   Carboxylamiodarone (M12) [extracellular] ⇌ Carboxylamiodarone (M12) [periplasm]

106. Amiodarone Glucuronide (M16) diffusion extracellular to periplasm
   Amiodarone Glucuronide (M16) [extracellular] ⇌ Amiodarone Glucuronide (M16) [periplasm]

107. Amiodarone diffusion extracellular to periplasm
   Amiodarone [extracellular] ⇌ Amiodarone [periplasm]

108. Amantadine M6 Glucuronide diffusion extracellular to periplasm
   Amantadine M6 Glucuronide [extracellular] ⇌ Amantadine M6 Glucuronide [periplasm]

109. Oxidation Product Of M3 M6 diffusion extracellular to periplasm
   Oxidation Product Of M3 M6 [extracellular] ⇌ Oxidation Product Of M3 M6 [periplasm]

110. 4-Aminobenzoylglycine Glucuronide diffusion extracellular to periplasm
   4-Aminobenzoylglycine Glucuronide [extracellular] ⇌ 4-Aminobenzoylglycine Glucuronide [periplasm]

111. 4-Aminobenzoylglycine diffusion extracellular to periplasm
   4-Aminobenzoylglycine [extracellular] ⇌ 4-Aminobenzoylglycine [periplasm]

112. 7-Amino Nitrozepam diffusion extracellular to periplasm
   7-Amino Nitrozepam [extracellular] ⇌ 7-Amino Nitrozepam [periplasm]

113. 7-Amino Nitrozepam transport, reversible, hypothetical reaction, periplasmatic
   7-Amino Nitrozepam [periplasm] ⇌ 7-Amino Nitrozepam [cytoplasm]

114. Larch arabinogalactan, gal/ara 6:1, small amount of glcur, MW ~ 116000 diffusion extracellular to periplasm
   Larch arabinogalactan [extracellular] ⇌ Larch arabinogalactan [periplasm]

115. Arabinotriose diffusion extracellular to periplasm
   Arabinotriose [extracellular] ⇌ Arabinotriose [periplasm]

116. L-arabinose diffusion extracellular to periplasm
   L-arabinose [extracellular] ⇌ L-arabinose [periplasm]

117. L-arabinose transport via ABC system, periplasmatic, EC 3.6.3.17
   L-arabinose [periplasm] + ATP [cytoplasm] + H2O [cytoplasm] → ADP [cytoplasm] + L-arabinose [cytoplasm] + H+ [cytoplasm] + phosphate [cytoplasm]

118. Arsenobetaine diffusion extracellular to periplasm
   Arsenobetaine [extracellular] ⇌ Arsenobetaine [periplasm]

119. arsenobetaine transport in via ABC system, periplasmatic
   Arsenobetaine [periplasm] + ATP [cytoplasm] + H2O [cytoplasm] → ADP [cytoplasm] + Arsenobetaine [cytoplasm] + H+ [cytoplasm] + phosphate [cytoplasm]

120. atorvastatin-acid diffusion extracellular to periplasm
   atorvastatin-acid [extracellular] ⇌ atorvastatin-acid [periplasm]

121. atorvastatin-acyl-glucuronide / G2 diffusion extracellular to periplasm
   atorvastatin-acyl-glucuronide / G2 [extracellular] ⇌ atorvastatin-acyl-glucuronide / G2 [periplasm]

122. atorvastatin-ether-glucuronide -G1 diffusion extracellular to periplasm
   atorvastatin-ether-glucuronide -G1 [extracellular] ⇌ atorvastatin-ether-glucuronide -G1 [periplasm]

123. atorvastatin-lactone-ether-glucuronide / G3 diffusion extracellular to periplasm
   atorvastatin-lactone-ether-glucuronide / G3 [extracellular] ⇌ atorvastatin-lactone-ether-glucuronide / G3 [periplasm]

124. atorvastatin-lactone diffusion extracellular to periplasm
   atorvastatin-lactone [extracellular] ⇌ atorvastatin-lactone [periplasm]

125. Bis-(P-Hydroxy-Phenyl)-Pyridyl-2-Methane Glucuronide diffusion extracellular to periplasm
   Bis-(P-Hydroxy-Phenyl)-Pyridyl-2-Methane Glucuronide [extracellular] ⇌ Bis-(P-Hydroxy-Phenyl)-Pyridyl-2-Methane Glucuronide [periplasm]

126. (Bis-(P-Hydroxyphenyl)-Pyridyl-2-Methane diffusion extracellular to periplasm
   (Bis-(P-Hydroxyphenyl)-Pyridyl-2-Methane [extracellular] ⇌ (Bis-(P-Hydroxyphenyl)-Pyridyl-2-Methane [periplasm]

127. BILR 355 diffusion extracellular to periplasm
   BILR 355 [extracellular] ⇌ BILR 355 [periplasm]

128. BILR M10 diffusion extracellular to periplasm
   BILR M10 [extracellular] ⇌ BILR M10 [periplasm]

129. BILR M12 diffusion extracellular to periplasm
   BILR M12 [extracellular] ⇌ BILR M12 [periplasm]

130. BILR M14 diffusion extracellular to periplasm
   BILR M14 [extracellular] ⇌ BILR M14 [periplasm]

131. BILR M15 diffusion extracellular to periplasm
   BILR M15 [extracellular] ⇌ BILR M15 [periplasm]

132. BILR M16 diffusion extracellular to periplasm
   BILR M16 [extracellular] ⇌ BILR M16 [periplasm]

133. BILR M7 diffusion extracellular to periplasm
   BILR M7 [extracellular] ⇌ BILR M7 [periplasm]

134. Brivudine diffusion extracellular to periplasm
   Brivudine [extracellular] ⇌ Brivudine [periplasm]

135. Brivudine transport in via proton symport, periplasmatic
   Brivudine [periplasm] + H+ [periplasm] → Brivudine [cytoplasm] + H+ [cytoplasm]

136. Bosentan Glucuronide diffusion extracellular to periplasm
   Bosentan Glucuronide [extracellular] ⇌ Bosentan Glucuronide [periplasm]

137. Bosentan diffusion extracellular to periplasm
   Bosentan [extracellular] ⇌ Bosentan [periplasm]

138. (E)-5-(2-Bromovinyl)Uracil export, periplasmatic
   (E)-5-(2-Bromovinyl)Uracil [cytoplasm] → (E)-5-(2-Bromovinyl)Uracil [periplasm]

139. (E)-5-(2-Bromovinyl)Uracil diffusion extracellular to periplasm
   (E)-5-(2-Bromovinyl)Uracil [extracellular] ⇌ (E)-5-(2-Bromovinyl)Uracil [periplasm]

140. Benzoic Acid Glucuronide diffusion extracellular to periplasm
   Benzoic Acid Glucuronide [extracellular] ⇌ Benzoic Acid Glucuronide [periplasm]

141. benzoate diffusion extracellular to periplasm
   benzoate [extracellular] ⇌ benzoate [periplasm]

142. chenodeoxycholate diffusion extracellular to periplasm
   chenodeoxycholate [extracellular] ⇌ chenodeoxycholate [periplasm]

143. calcium(2+) diffusion extracellular to periplasm, EC 3.6.3.8
   calcium(2+) [extracellular] ⇌ calcium(2+) [periplasm]

144. Calcium transport via proton antiport, irreversible, periplasmatic
   calcium(2+) [periplasm] + H+ [cytoplasm] → calcium(2+) [cytoplasm] + H+ [periplasm]

145. S-carboxy ibuprofen glucuronide diffusion extracellular to periplasm
   S-carboxy ibuprofen glucuronide [extracellular] ⇌ S-carboxy ibuprofen glucuronide [periplasm]

146. S-carboxy ibuprofen diffusion extracellular to periplasm
   S-carboxy ibuprofen [extracellular] ⇌ S-carboxy ibuprofen [periplasm]

147. Cob(I)alamin diffusion extracellular to periplasm
   Cob(I)alamin [extracellular] ⇌ Cob(I)alamin [periplasm]

148. Cob(1)alamin transport via ABC system, periplasmatic, EC 3.6.3.33
   ATP [cytoplasm] + Cob(I)alamin [periplasm] + H2O [cytoplasm] → ADP [cytoplasm] + Cob(I)alamin [cytoplasm] + H+ [cytoplasm] + phosphate [cytoplasm]

149. Cob(II)alamin diffusion extracellular to periplasm
   Cob(II)alamin [extracellular] ⇌ Cob(II)alamin [periplasm]

150. Cob(II)alamin transport via ABC system, periplasmatic
   ATP [cytoplasm] + Cob(II)alamin [periplasm] + H2O [cytoplasm] → ADP [cytoplasm] + Cob(II)alamin [cytoplasm] + H+ [cytoplasm] + phosphate [cytoplasm]

151. Carbamazepine Glucuronide diffusion extracellular to periplasm
   Carbamazepine Glucuronide [extracellular] ⇌ Carbamazepine Glucuronide [periplasm]

152. Carbamazepine diffusion extracellular to periplasm
   Carbamazepine [extracellular] ⇌ Carbamazepine [periplasm]

153. cadmium transport out via ABC system, periplasmatic
   ATP [cytoplasm] + Cadmium [cytoplasm] + H2O [cytoplasm] → ADP [cytoplasm] + Cadmium [periplasm] + H+ [cytoplasm] + phosphate [cytoplasm]

154. Cadmium diffusion extracellular to periplasm
   Cadmium [extracellular] ⇌ Cadmium [periplasm]

155. CD6168 Glucuronide diffusion extracellular to periplasm
   CD6168 Glucuronide [extracellular] ⇌ CD6168 Glucuronide [periplasm]

156. CD6168 diffusion extracellular to periplasm
   CD6168 [extracellular] ⇌ CD6168 [periplasm]

157. L-cysteinylglycine diffusion extracellular to periplasm
   L-cysteinylglycine [extracellular] ⇌ L-cysteinylglycine [periplasm]

158. L-cysteinylglycine transport via ABC system, periplasmatic
   ATP [cytoplasm] + L-cysteinylglycine [periplasm] + H2O [cytoplasm] → ADP [cytoplasm] + L-cysteinylglycine [cytoplasm] + H+ [cytoplasm] + phosphate [cytoplasm]

159. Chloramphenicol 3-Glucuronide diffusion extracellular to periplasm
   Chloramphenicol 3-Glucuronide [extracellular] ⇌ Chloramphenicol 3-Glucuronide [periplasm]

160. Chloramphenicol diffusion extracellular to periplasm
   Chloramphenicol [extracellular] ⇌ Chloramphenicol [periplasm]

161. Chloramphenicol transport, reversible, hypothetical reaction, periplasmatic
   Chloramphenicol [periplasm] ⇌ Chloramphenicol [cytoplasm]

162. Cholate diffusion extracellular to periplasm
   Cholate [extracellular] ⇌ Cholate [periplasm]

163. Carboxycelecoxib Glucuronide diffusion extracellular to periplasm
   Carboxycelecoxib Glucuronide [extracellular] ⇌ Carboxycelecoxib Glucuronide [periplasm]

164. Carboxycelecoxib diffusion extracellular to periplasm
   Carboxycelecoxib [extracellular] ⇌ Carboxycelecoxib [periplasm]

165. Celecoxib Glucuronide diffusion extracellular to periplasm
   Celecoxib Glucuronide [extracellular] ⇌ Celecoxib Glucuronide [periplasm]

166. Celecoxib diffusion extracellular to periplasm
   Celecoxib [extracellular] ⇌ Celecoxib [periplasm]

167. Clopidogrel Carboxylic Acid diffusion extracellular to periplasm
   Clopidogrel Carboxylic Acid [extracellular] ⇌ Clopidogrel Carboxylic Acid [periplasm]

168. Clopidogrel Acyl-Beta-D-Glucuronide diffusion extracellular to periplasm
   Clopidogrel Acyl-Beta-D-Glucuronide [extracellular] ⇌ Clopidogrel Acyl-Beta-D-Glucuronide [periplasm]

169. Chloride diffusion extracellular to periplasm
   Chloride [extracellular] ⇌ Chloride [periplasm]

170. Major Facilitator(MFS) TCDB:2.A.1.14.6, periplasmatic
   Chloride [periplasm] ⇌ Chloride [cytoplasm]

171. carbon dioxide diffusion extracellular to periplasm
   CO2 [extracellular] ⇌ CO2 [periplasm]

172. CO2 Transporter via Diffusion, periplasmatic
   CO2 [periplasm] ⇌ CO2 [cytoplasm]

173. Co2+ diffusion extracellular to periplasm
   Co2+ [extracellular] ⇌ Co2+ [periplasm]

174. cobalt transport in/out via permease (no H+), periplasmatic
   Co2+ [cytoplasm] ⇌ Co2+ [periplasm]

175. chromate transport out via proton antiport, periplasmatic
   chromate [cytoplasm] + H+ [periplasm] ⇌ chromate [periplasm] + H+ [cytoplasm]

176. chromate diffusion extracellular to periplasm
   chromate [extracellular] ⇌ chromate [periplasm]

177. cerivastatin-M1 diffusion extracellular to periplasm
   cerivastatin-M1 [extracellular] ⇌ cerivastatin-M1 [periplasm]

178. cerivastatin-M23 diffusion extracellular to periplasm
   cerivastatin-M23 [extracellular] ⇌ cerivastatin-M23 [periplasm]

179. crotonobetaine diffusion extracellular to periplasm
   crotonobetaine [extracellular] ⇌ crotonobetaine [periplasm]

180. Crotono-betaine ABC transport, periplasmatic
   ATP [cytoplasm] + crotonobetaine [periplasm] + H2O [cytoplasm] → ADP [cytoplasm] + crotonobetaine [cytoplasm] + H+ [cytoplasm] + phosphate [cytoplasm]

181. Cu2+ diffusion extracellular to periplasm
   Cu2+ [extracellular] ⇌ Cu2+ [periplasm]

182. Copper transport via ABC system, periplasmatic
   ATP [cytoplasm] + Cu2+ [periplasm] + H2O [cytoplasm] → ADP [cytoplasm] + Cu2+ [cytoplasm] + H+ [cytoplasm] + phosphate [cytoplasm]

183. Copper export via ATPase, periplasmatic
   ATP [cytoplasm] + Cu2+ [cytoplasm] + H2O [cytoplasm] → ADP [cytoplasm] + Cu2+ [periplasm] + H+ [cytoplasm] + phosphate [cytoplasm]

184. cerivastatin-M1-glucuronide diffusion extracellular to periplasm
   cerivastatin-M1-glucuronide [extracellular] ⇌ cerivastatin-M1-glucuronide [periplasm]

185. cerivastatin-M23-glucuronide diffusion extracellular to periplasm
   cerivastatin-M23-glucuronide [extracellular] ⇌ cerivastatin-M23-glucuronide [periplasm]

186. L-cysteine diffusion extracellular to periplasm
   L-cysteine [extracellular] ⇌ L-cysteine [periplasm]

187. L-cysteine reversible transport via proton symport, periplasmatic
   L-cysteine [periplasm] + H+ [periplasm] ⇌ L-cysteine [cytoplasm] + H+ [cytoplasm]

188. Cytidine diffusion extracellular to periplasm
   Cytidine [extracellular] ⇌ Cytidine [periplasm]

189. Cytidine Transport in via Proton Symport, Reversible, periplasmatic
   Cytidine [periplasm] + H+ [periplasm] ⇌ Cytidine [cytoplasm] + H+ [cytoplasm]

190. Clonazepam diffusion extracellular to periplasm
   Clonazepam [extracellular] ⇌ Clonazepam [periplasm]

Subsystem: Transport, periplasmatic